Starch and sucrose metabolism in Paenibacillus stellifer
Subsystem of KBase model GCF_000758685.1, a genome-scale metabolic model of Paenibacillus stellifer. It holds 11 reactions and 17 genes.
The model file names no subsystems; reactions are grouped by the subsystem or pathway that their identifiers have in BiGG, VMH, KEGG or MetaCyc, so a group may be only a fragment of its pathway.

reaction | equation | compartment | EC | gene rule | PMID
rxn01966_c0: alpha,alpha-Trehalose:orthophosphate beta-D-glucosyltransferase | Phosphate + TRHL <=> D-Glucose + beta-D-Glucose 1-phosphate | cytosol | 2.4.1.64 | PSTEL_RS08925 | -
rxn01132_c0: Maltose:phosphate 1-beta-D-glucosyltransferase | Phosphate + Maltose <=> D-Glucose + beta-D-Glucose 1-phosphate | cytosol | 2.4.1.8 | PSTEL_RS08925 | -
rxn05746_c0: Maltodextrin glucosidase (maltotriose) | H2O + Amylotriose <=> D-Glucose + Maltose | cytosol | 2.4.1.8, 3.2.1.20 | PSTEL_RS20125 | -
rxn00022_c0: maltose glucohydrolase | H2O + Maltose => 2 D-Glucose | cytosol | 3.2.1.20 | PSTEL_RS20125 or (PSTEL_RS07340 and PSTEL_RS21920 and PSTEL_RS19450) | -
rxn01967_c0: beta-D-Glucose 1-phosphate 1,6-phosphomutase | beta-D-Glucose 1-phosphate <=> beta-D-Glucose 6-phosphate | cytosol | 5.4.2.6 | PSTEL_RS08930 | -
rxn00020_c0: cellobiose glucohydrolase | H2O + CELB => 2 beta-D-Glucose | cytosol | 3.2.1.21 | PSTEL_RS04440 and PSTEL_RS01490 and PSTEL_RS12365 and PSTEL_RS08350 | -
rxn02760_c0: Sucrose 6-phosphate fructohydrolase | H2O + 6-Phosphosucrose <=> D-glucose-6-phosphate + D-Fructose | cytosol | 3.2.1.26 | PSTEL_RS07430 and PSTEL_RS07420 | -
rxn00577_c0: sucrose:phosphate alpha-D-glucosyltransferase | Phosphate + Sucrose <=> D-Fructose + Glucose-1-phosphate | cytosol | 2.4.1.7 | PSTEL_RS22655 | -
rxn00695_c0: ATP:alpha-D-glucose-1-phosphate adenylyltransferase | ATP + Glucose-1-phosphate <=> PPi + ADPglucose | cytosol | 2.7.7.27 | PSTEL_RS14815 and PSTEL_RS03125 and PSTEL_RS03120 | -
rxn00702_c0: CTP:alpha-D-glucose-1-phosphate cytidylyltransferase | CTP + Glucose-1-phosphate <=> PPi + CDP-glucose | cytosol | 2.7.7.33 | PSTEL_RS20410 | -
rxn00222_c0: cellobiose glucohydrolase | H2O + CELB => 2 D-Glucose | cytosol | 3.2.1.21, 3.2.1.74 | PSTEL_RS04440 and PSTEL_RS01490 and PSTEL_RS12365 and PSTEL_RS08350 | -